Glycine and Serine Metabolism in Anaerovorax odorimutans DSM 5092
Subsystem of EMBL GEMs Anaerovorax odorimutans DSM 5092, a genome-scale metabolic model of Anaerovorax odorimutans DSM 5092. It holds 8 reactions and 7 genes.
The model file names no subsystems; reactions are grouped by the subsystem or pathway that their identifiers have in BiGG, VMH, KEGG or MetaCyc, so a group may be only a fragment of its pathway.

1. Alanine glyoxylate aminotransferase  irreversible, EC 2.6.1.44
   L-Alanine + Glyoxylate <=> Glycine + Pyruvate  (cytosol)

2. Glycine hydroxymethyltransferase, reversible, EC 2.1.2.1
   L-Serine + 5,6,7,8-Tetrahydrofolate <=> Glycine + H2O + 5,10-Methylenetetrahydrofolate  (cytosol)
   Genes: WP_027399068.1

3. Glycine C-acetyltransferase, EC 2.3.1.37
   Acetyl-CoA + Glycine <=> L-2-Amino-3-oxobutanoate + CoA  (cytosol)

4. Glycerate kinase, EC 2.7.1.31
   ATP + (R)-Glycerate => D-Glycerate 2-phosphate + ADP + H+  (cytosol)

5. Phosphoglycerate dehydrogenase, EC 1.1.1.95
   3-Phospho-D-glycerate + NAD+ => 3-Phosphohydroxypyruvate + H+ + NADH  (cytosol)
   Genes: WP_027399812.1

6. Phosphoserine transaminase, EC 2.6.1.52
   3-Phosphohydroxypyruvate + L-Glutamate => 2-Oxoglutarate + O-Phospho-L-serine  (cytosol)
   Genes: WP_027399811.1

7. Phosphoserine phosphatase (L-serine), EC 3.1.3.3
   H2O + O-Phospho-L-serine => Phosphate + L-Serine  (cytosol)
   Genes: WP_027398859.1

8. L-serine deaminase, EC 4.3.1.19
   L-Serine => Ammonium + Pyruvate  (cytosol)
   Genes: WP_027399248.1 or (WP_027400176.1 and WP_037373215.1)